Cysteine Metabolism in an organism or community that the file does not name
Subsystem of SRR9275340.asm1 (Gibbons-Lab/2021_microbiome_course_data), a genome-scale metabolic model of an organism or community that the file does not name. It holds 13 reactions and 12 genes.
The model file names no subsystems; reactions are grouped by the subsystem or pathway that their identifiers have in BiGG, VMH, KEGG or MetaCyc, so a group may be only a fragment of its pathway.

1. 3-sulfino-alanine transaminase (irreversible) (3SALATAi), EC 2.6.1.1
   3-Sulfino-L-alanine + 2-Oxoglutarate + H+ ⇌ 3-Sulfinopyruvate + L-Glutamate  (cytosol)
   Genes: k141_141_246

2. Alanyl aminopeptidase (cys-gly) (AMPTASECG), EC 3.4.11.1, 3.4.11.2, 3.4.11.23, 3.4.13.-, 3.4.13.18
   Cys Gly + H2O → L-Cysteine + Glycine  (cytosol)
   Genes: k141_100_6 or k141_161_101

3. Cysteine Desulfhydrase (CYSDS), EC 4.4.1.1, 4.4.1.28, 4.4.1.8
   L-Cysteine + H2O → Hydrogen sulfide + Ammonium + Pyruvate  (cytosol)
   Genes: k141_141_491 or k141_141_509 or k141_141_654

4. Cysteine synthase (CYSS), EC 2.5.1.47, 2.5.1.65
   O-Acetyl-L-serine + Hydrogen sulfide → Acetate + L-Cysteine + H+  (cytosol)
   Genes: k141_141_490 or k141_141_602

5. Cysteine desulfurase (CYSDSF)
   L-Cysteine ⇌ L-Alanine + Sulfur  (cytosol)
   Genes: k141_72_117

6. Cysteine transaminase (CYSTA), EC 2.6.1.1, 2.6.1.3
   2-Oxoglutarate + L-Cysteine → L-Glutamate + Mercaptopyruvate  (cytosol)
   Genes: k141_141_246 or k141_51_12

7. Cysteine synthase (CYSS_2), EC 2.5.1.47, 2.5.1.65
   O-Acetyl-L-serine + Hydrogen sulfide → Acetate + L-Cysteine + H+  (cytosol)
   Genes: k141_141_490

8. ASPA2
   3-Sulfino-L-alanine + 2-Oxoglutarate + H+ → 3-Sulfinopyruvate + L-Glutamate  (cytosol)
   Genes: k141_141_246

9. Phosphoadenylyl-sulfate reductase (thioredoxin) (PAPSR), EC 1.8.4.8
   3'-Phosphoadenylyl sulfate + Reduced thioredoxin → 2 H+ + Adenosine 3',5'-bisphosphate + Sulfite + Oxidized thioredoxin  (cytosol)
   Genes: k141_30_14

10. Serine O-acetyltransferase (SERAT), EC 2.3.1.30
   Acetyl-CoA + L-Serine ⇌ O-Acetyl-L-serine + CoA  (cytosol)
   Genes: k141_161_144

11. Cysteine synthase  Thiosulfate (AHSERL4), EC 2.5.1.47, 2.5.1.49, 4.2.99.8
   O-Acetyl-L-serine + Reduced thioredoxin + Thiosulfate → Acetate + L-Cysteine + H+ + Sulfite + Oxidized thioredoxin  (cytosol)
   Genes: k141_141_490 or k141_141_602

12. O-acetyl-L-serine sulfhydrylase (SLCYSS), EC 2.5.1.47
   O-Acetyl-L-serine + Thiosulfate → Acetate + S-Sulfo-L-cysteine  (cytosol)
   Genes: k141_141_490 or k141_141_509

13. S-sulfo-L-cysteine sulfite lyase (SCYSSL)
   2 Reduced glutathione + S-Sulfo-L-cysteine → L-Cysteine + Oxidized glutathione + H+ + Sulfite  (cytosol)

Genes: k141_141_246, k141_141_490, k141_141_602, k141_100_6, k141_161_101, k141_141_491, k141_141_509, k141_141_654, k141_72_117, k141_51_12, k141_30_14, k141_161_144